Membrane Lipid Metabolism in Burkholderia gladioli
Subsystem of Burkholderia.gladioli_11_model (LanCong07/maize), a genome-scale metabolic model of Burkholderia gladioli. It holds 15 reactions and 2 genes.
The model file names no subsystems; reactions are grouped by the subsystem or pathway that their identifiers have in BiGG, VMH, KEGG or MetaCyc, so a group may be only a fragment of its pathway.

1. Acyl-CoA dehydrogenase (hexanoyl-CoA), EC 1.3.99.3
   FAD + Hexanoyl-CoA (n-C6:0CoA) <-> FADH2 + Trans-Hex-2-enoyl-CoA  (cytosol)
   Genes: bin3_IDBA_re_assembly_contigs_fa_62

2. Acyl-CoA dehydrogenase (octanoyl-CoA), EC 1.3.3.6, 1.3.8.7, 1.3.8.8, 1.3.99.-, 1.3.99.3
   FAD + Octanoyl-CoA (n-C8:0CoA) <-> FADH2 + Trans-Oct-2-enoyl-CoA  (cytosol)
   Genes: bin3_IDBA_re_assembly_contigs_fa_62

3. 3-hydroxyacyl-CoA dehydratase (3-hydroxyoctanoyl-CoA), EC 4.2.1.17, 4.2.1.74
   (S)-3-Hydroxyoctanoyl-CoA <-> H2O + Trans-Oct-2-enoyl-CoA  (cytosol)

4. Acyl-CoA dehydrogenase (decanoyl-CoA), EC 1.3.99.3
   Decanoyl-CoA (n-C10:0CoA) + FAD <-> Trans-Dec-2-enoyl-CoA + FADH2  (cytosol)
   Genes: bin3_IDBA_re_assembly_contigs_fa_62

5. Acyl-CoA dehydrogenase (dodecanoyl-CoA), EC 1.3.3.6, 1.3.8.7, 1.3.8.8, 1.3.99.-, 1.3.99.3
   Dodecanoyl-CoA (n-C12:0CoA) + FAD <-> Trans-Dodec-2-enoyl-CoA + FADH2  (cytosol)
   Genes: bin3_IDBA_re_assembly_contigs_fa_62

6. Acyl-CoA dehydrogenase (tetradecanoyl-CoA), EC 1.3.3.6, 1.3.8.7, 1.3.8.8, 1.3.8.9, 1.3.99.-, 1.3.99.3
   FAD + Tetradecanoyl-CoA (n-C14:0CoA) <-> FADH2 + Trans-Tetradec-2-enoyl-CoA  (cytosol)
   Genes: bin3_IDBA_re_assembly_contigs_fa_62

7. Acyl-CoA dehydrogenase (hexadecanoyl-CoA), EC 1.3.3.6, 1.3.8.7, 1.3.8.8, 1.3.8.9, 1.3.99.-, 1.3.99.3
   FAD + Palmitoyl-CoA (n-C16:0CoA) <-> FADH2 + Trans-Hexadec-2-enoyl-CoA  (cytosol)
   Genes: bin3_IDBA_re_assembly_contigs_fa_17 or bin3_IDBA_re_assembly_contigs_fa_62

8. Acyl-CoA dehydrogenase (octadecanoyl-CoA)
   FAD + Stearoyl-CoA (n-C18:0CoA) <-> FADH2 + Trans-Octadec-2-enoyl-CoA  (cytosol)
   Genes: bin3_IDBA_re_assembly_contigs_fa_17 or bin3_IDBA_re_assembly_contigs_fa_62

9. 3-ketoacyl-CoA thiolase, EC 2.3.1.9
   Acetoacetyl-CoA + CoA -> 2 Acetyl-CoA  (cytosol)

10. Acetyl-CoA C-acyltransferase (hexanoyl-CoA) (r), EC 2.3.1.9
   Acetyl-CoA + Hexanoyl-CoA (n-C6:0CoA) <-> 3-Oxooctanoyl-CoA + CoA  (cytosol)

11. 3-hydroxyacyl-CoA dehydrogenase (3-oxooctanoyl-CoA), EC 1.1.1.211, 1.1.1.35
   3-Oxooctanoyl-CoA + H+ + NADH <-> (S)-3-Hydroxyoctanoyl-CoA + NAD+  (cytosol)

12. Acetyl-CoA carboxylase, EC 6.4.1.2
   Acetyl-CoA + ATP + Bicarbonate -> ADP + H+ + Malonyl CoA + Phosphate  (cytosol)

13. Acetyl-CoA:oxalate CoA-transferase
   Acetyl-CoA + Oxalate <-> Acetate + Oxalyl-CoA  (cytosol)
   Genes: bin3_IDBA_re_assembly_contigs_fa_62

14. Acyl-CoA dehydrogenase (butanoyl-CoA), EC 1.3.3.6, 1.3.8.1, 1.3.8.7, 1.3.99.-, 1.3.99.3
   Butanoyl-CoA + FAD -> Crotonoyl-CoA + FADH2  (cytosol)
   Genes: bin3_IDBA_re_assembly_contigs_fa_62

15. Acyl-CoA dehydrogenase (butanoyl-CoA)
   Crotonoyl-CoA + FADH2 -> Butanoyl-CoA + FAD  (cytosol)
   Genes: bin3_IDBA_re_assembly_contigs_fa_62

Genes: bin3_IDBA_re_assembly_contigs_fa_62, bin3_IDBA_re_assembly_contigs_fa_17